One subsystem of Oscillatoria-nigro-viridis (paromita98/RECONSTRUCTION-OF-GENOME-SCALE-METABOLIC-MODEL), a genome-scale metabolic model of an organism or community that the file does not name: 3 reactions and 1 gene.

1. Arachidonate:oxygen 5-oxidoreductase, EC 1.13.11.34
   O2 + Arachidonate → 5(S)-HPETE  (cytosol)
   Genes: NC_019729_1_5997995_5999464

2. arachidonate:oxygen 5-oxidoreductase, EC 1.13.11.34
   5(S)-HPETE → H2O + LTA4  (cytosol)
   Genes: NC_019729_1_5997995_5999464

3. Arachidonate 5-lipoxygenase, EC 1.13.11.34
   O2 + Arachidonate → H2O + LTA4  (cytosol)
   Genes: NC_019729_1_5997995_5999464

Subsystem: 15-epi-lipoxin biosynthesis